A KEGG organism pathway
Organism: Chlorobium phaeobacteroides DSM 266 (Prokaryotes > Bacteria > Chlorobiota > Chlorobium)
Derived from the reference map by orthology, which does not show that the pathway is active here.

Reactions:
L-Glutamate => L-Glutamyl-tRNA(Glu). tRNA(Glu) + L-Glutamate + ATP <=> L-Glutamyl-tRNA(Glu) + Diphosphate + AMP (R05578, EC 6.1.1.17). Catalysed by glutamyl-tRNA synthetase: Cpha266_0427.

Other genes on the map:
Cpha266_R0040: tRNA-Ala [K14218]
Cpha266_R0046: tRNA-Ala [K14218]
Cpha266_R0051: tRNA-Ala [K14218]
Cpha266_R0056: tRNA-Ala [K14218]
Cpha266_R0002: tRNA-Arg [K14219]
Cpha266_R0014: tRNA-Arg [K14219]
Cpha266_R0020: tRNA-Arg [K14219]
Cpha266_R0027: tRNA-Arg [K14219]
Cpha266_R0043: tRNA-Asn [K14220]
Cpha266_R0041: tRNA-Asp [K14221]
Cpha266_R0030: tRNA-Cys [K14222]
Cpha266_R0013: tRNA-Gln [K14223]
Cpha266_R0018: tRNA-Gln [K14223]
Cpha266_R0015: tRNA-Glu [K14224]
Cpha266_R0022: tRNA-Glu [K14224]
Cpha266_R0035: tRNA-Gly [K14225]
Cpha266_R0038: tRNA-Gly [K14225]
Cpha266_R0042: tRNA-Gly [K14225]
Cpha266_R0021: tRNA-His [K14226]
Cpha266_R0047: tRNA-Ile [K14227]
Cpha266_R0052: tRNA-Ile [K14227]
Cpha266_R0008: tRNA-Leu [K14228]
Cpha266_R0010: tRNA-Leu [K14228]
Cpha266_R0024: tRNA-Leu [K14228]
Cpha266_R0025: tRNA-Leu [K14228]
Cpha266_R0036: tRNA-Leu [K14228]
Cpha266_R0009: tRNA-Lys [K14229]
Cpha266_R0023: tRNA-Lys [K14229]
Cpha266_R0016: tRNA-Met [K14230]
Cpha266_R0026: tRNA-Met [K14230]
Cpha266_R0034: tRNA-Met [K14230]
Cpha266_R0011: tRNA-Phe [K14231]
Cpha266_R0007: tRNA-Pro [K14232]
Cpha266_R0019: tRNA-Pro [K14232]
Cpha266_R0028: tRNA-Pro [K14232]
Cpha266_R0031: tRNA-Ser [K14233]
Cpha266_R0032: tRNA-Ser [K14233]
Cpha266_R0033: tRNA-Ser [K14233]
Cpha266_R0039: tRNA-Ser [K14233]
Cpha266_R0001: tRNA-Thr [K14234]
Cpha266_R0003: tRNA-Thr [K14234]
Cpha266_R0005: tRNA-Thr [K14234]
Cpha266_R0006: tRNA-Trp [K14235]
Cpha266_R0004: tRNA-Tyr [K14236]
Cpha266_R0012: tRNA-Val [K14237]
Cpha266_R0029: tRNA-Val [K14237]
Cpha266_R0054: tRNA-Val [K14237]
Cpha266_0399: aspartyl/glutamyl-tRNA(Asn/Gln) amidotransferase subunit
Cpha266_2447: aspartyl/glutamyl-tRNA(Asn/Gln) amidotransferase subunit
Cpha266_2082: aspartyl/glutamyl-tRNA(Asn/Gln) amidotransferase subunit

Name of this pathway: Aminoacyl-tRNA biosynthesis - Chlorobium phaeobacteroides DSM 266
KEGG pathway cph00970
Class: Genetic Information Processing > Translation
